One subsystem of AGORA2 Enterococcus faecium E1644, a genome-scale metabolic model of Enterococcus faecium E1644, version 2.01: 29 reactions and 42 genes.

1. 6-phospho-beta-glucosidase, EC 3.2.1.86
   H2O + Salicin 6-phosphate => 2-(Hydroxymethyl)phenol + D-Glucose 6-phosphate  (cytosol)
   Genes: OM3_RS16580 or OM3_RS15215 or OM3_RS07980 or OM3_RS15210 or OM3_RS09175 or OM3_RS07995

2. alpha-D-Glucose 6-phosphate ketol-isomerase, EC 5.3.1.9
   D-Glucose 6-phosphate <=> beta-D-glucose 6-phosphate  (cytosol)
   Genes: OM3_RS14540

3. beta-D-Glucose 6-phosphate ketol-isomerase, EC 5.3.1.9
   beta-D-glucose 6-phosphate <=> D-Fructose 6-phosphate  (cytosol)
   Genes: OM3_RS14540

4. Phosphofructokinase, EC 2.7.1.11
   ATP + D-Fructose 6-phosphate => ADP + D-Fructose 1,6-bisphosphate + H+  (cytosol)
   Genes: 1138931.3.926_22.peg

5. Fructose-Bisphosphate Aldolase, EC 4.1.2.13
   D-Fructose 1,6-bisphosphate <=> Dihydroxyacetone phosphate + Glyceraldehyde 3-phosphate  (cytosol)
   Genes: 1138931.3.304_5.peg or 1138931.3.656_5.peg

6. Triose-Phosphate Isomerase, EC 5.3.1.1
   Dihydroxyacetone phosphate <=> Glyceraldehyde 3-phosphate  (cytosol)
   Genes: 1138931.3.1872_45.peg

7. Glyceraldehyde-3-Phosphate Dehydrogenase, EC 1.2.1.12, 1.2.1.59
   Glyceraldehyde 3-phosphate + NAD+ + phosphate <=> 3-Phospho-D-glyceroyl phosphate + H+ + NADH  (cytosol)
   Genes: 1138931.3.1226_11.peg or 1138931.3.1874_11.peg

8. Phosphoglycerate Kinase, EC 2.7.2.3
   3-Phospho-D-glycerate + ATP <=> 3-Phospho-D-glyceroyl phosphate + ADP  (cytosol)
   Genes: 1138931.3.1873_30.peg

9. Fructose-Bisphosphatase, EC 3.1.3.11
   D-Fructose 1,6-bisphosphate + H2O => D-Fructose 6-phosphate + phosphate  (cytosol)
   Genes: 1138931.3.1903_9.peg

10. Glucose-6-Phosphate Isomerase, EC 5.3.1.9
   D-Glucose 6-phosphate <=> D-Fructose 6-phosphate  (cytosol)
   Genes: 1138931.3.1655_27.peg

11. phosphoglucomutase, EC 5.4.2.2
   beta D-Glucose 1-phosphate <=> beta-D-glucose 6-phosphate  (cytosol)
   Genes: OM3_RS08170 or OM3_RS19070 or OM3_RS09255 or OM3_RS16145 or OM3_RS06680

12. Phosphoglucomutase, EC 5.4.2.2, 5.4.2.5, 5.4.2.8
   D-Glucose 1-phosphate <=> D-Glucose 6-phosphate  (cytosol)
   Genes: OM3_RS15200

13. Salicin 6 phosphate glucohydrolase, EC 3.2.1.86
   H2O + Salicin 6-phosphate => 2-(Hydroxymethyl)phenol + beta-D-glucose 6-phosphate  (cytosol)
   Genes: OM3_RS15210 or OM3_RS07995 or OM3_RS09175 or OM3_RS16580 or OM3_RS15215 or OM3_RS07980

14. Arbutin 6-phosphate glucohydrolase, EC 3.2.1.86
   Arbutin 6-phosphate + H2O => D-Glucose 6-phosphate + Hydroquinone  (cytosol)
   Genes: OM3_RS15210 or OM3_RS07995 or OM3_RS09175 or OM3_RS15215 or OM3_RS16580 or OM3_RS07980

15. Arbutin 6-phosphate glucohydrolase, EC 3.2.1.86
   Arbutin 6-phosphate + H2O => beta-D-glucose 6-phosphate + Hydroquinone  (cytosol)
   Genes: OM3_RS16580 or OM3_RS15215 or OM3_RS07980 or OM3_RS15210 or OM3_RS09175 or OM3_RS07995

16. Acetyl Coenzyme A Synthetase, EC 6.2.1.1
   Acetate + ATP + CoA => Acetyl-CoA + AMP + Diphosphate  (cytosol)

17. pyruvate dehydrogenase (dihydrolipoamide) reversible, EC 2.3.1.12
   S-Acetyldihydrolipoamide + CoA <=> Acetyl-CoA + dihydrolipoamide  (cytosol)
   Genes: OM3_RS12120

18. pyruvate dehydrogenase (dihydrolipoamide dehydrogenase), EC 1.8.1.4
   dihydrolipoamide + NAD+ => H+ + lipoamide + NADH  (cytosol)
   Genes: OM3_RS12125 or OM3_RS08645

19. alcohol dehydrogenase (ethanol), EC 1.1.1.1, 1.1.1.71
   Ethanol + NAD+ <=> Acetaldehyde + H+ + NADH  (cytosol)
   Genes: OM3_RS07530 or OM3_RS16605

20. 6-phospho-beta-glucosidase, EC 3.2.1.86
   6-Phospho-beta-D-glucosyl-(1,4)-D-glucose + H2O => D-Glucose 6-phosphate + D-glucose  (cytosol)
   Genes: OM3_RS15215 or OM3_RS16580 or OM3_RS07980 or OM3_RS15210 or OM3_RS09175 or OM3_RS07995

21. aldose 1-epimerase (glucose), reversible, EC 5.1.3.3
   beta D-glucose <=> D-glucose  (cytosol)
   Genes: OM3_RS08320 or OM3_RS08165 or OM3_RS08540

22. Hexokinase (D-Glucose:ATP), EC 2.7.1.1, 2.7.1.2
   ATP + D-glucose => ADP + D-Glucose 6-phosphate + H+  (cytosol)
   Genes: OM3_RS14380

23. Enolase, EC 4.2.1.11
   D-Glycerate 2-phosphate <=> H2O + Phosphoenolpyruvate  (cytosol)
   Genes: 1138931.3.1871_3.peg

24. Pyruvate Kinase, EC 2.7.1.40
   ADP + H+ + Phosphoenolpyruvate => ATP + Pyruvate  (cytosol)
   Genes: 1138931.3.927_36.peg

25. L-Lactate Dehydrogenase, EC 1.1.1.27
   L-lactate + NAD+ <=> H+ + NADH + Pyruvate  (cytosol)
   Genes: OM3_RS18345 or OM3_RS12880

26. fructose-1-phosphate kinase, EC 2.7.1.56
   ATP + D-Fructose 1-phosphate => ADP + D-Fructose 1,6-bisphosphate + H+  (cytosol)
   Genes: (OM3_RS15025 or OM3_RS11250) and (OM3_RS11250 or OM3_RS15025 or OM3_RS13945)

27. ATPD-glucose 6-phosphotransferase, EC 2.7.1.1
   ATP + beta D-glucose => ADP + beta-D-glucose 6-phosphate + H+  (cytosol)
   Genes: OM3_RS14380

28. Phosphofructokinase, EC 2.7.1.11
   ATP + D-Tagatose 6-phosphate => ADP + H+ + D-Tagatose 1,6-biphosphate  (cytosol)
   Genes: ((OM3_RS11250 or OM3_RS15025) and (OM3_RS13945 or OM3_RS15025 or OM3_RS11250)) or OM3_RS10940

29. Phosphoglycerate Mutase, EC 5.4.2.1, 5.4.2.11, 5.4.2.12
   D-Glycerate 2-phosphate <=> 3-Phospho-D-glycerate  (cytosol)
   Genes: 1138931.3.1499_33.peg or 1138931.3.591_33.peg or 1138931.3.65_33.peg

Subsystem: Glycolysis/gluconeogenesis